One subsystem of EMBL GEMs Pyramidobacter piscolens W5455, a genome-scale metabolic model of Pyramidobacter piscolens W5455: 72 reactions and 31 genes.
The model file names no subsystems; reactions are grouped by the subsystem or pathway that their identifiers have in BiGG, VMH, KEGG or MetaCyc, so a group may be only a fragment of its pathway.

reaction | equation | compartment | EC | gene rule | PMID
Adenylate kinase | AMP + ATP ⇌ 2 ADP | cytosol | 2.7.4.3 | WP_009165404.1 | -
Adentylate kinase (GTP) | AMP + GTP ⇌ ADP + GDP | cytosol | 2.7.4.4 | gmk [WP_009163575_1] or WP_009165404.1 | -
Ap4A synthetase | 2 ATP + H+ → P1,P4-Bis(5'-adenosyl) tetraphosphate + Diphosphate | cytosol | 2.7.7 | lysS [WP_009164257_1] | -
Ap4A hydrolase | P1,P4-Bis(5'-adenosyl) tetraphosphate + H2O → 2 ADP + 2 H+ | cytosol | 3.6.1.41 | - | -
ATP amine hydrolysis (spontaneous) | ATP + H+ + H2O → ITP + Ammonium | cytosol | 3.5.4.18 | none (spontaneous) | -
Adentylate kinase (ITP) | AMP + ITP ⇌ ADP + IDP | cytosol | - | WP_009165404.1 | -
Nucleoside-triphosphatase (ITP) | H2O + ITP → H+ + IDP + Phosphate | cytosol | 3.6.1.5 | WP_083798211.1 | -
Nucleoside triphosphate pyrophosphorylase (itp) | H2O + ITP → H+ + IMP + Diphosphate | cytosol | 3.6.1.8 | WP_009166144.1 or mazG [WP_009166181_1] | -
5'-nucleotidase (IMP) | H2O + IMP → Inosine + Phosphate | cytosol | 3.1.3.5 | WP_009164137.1 | -
Purine-nucleoside phosphorylase (Inosine) | Inosine + Phosphate ⇌ Hypoxanthine + Alpha-D-Ribose 1-phosphate | cytosol | 2.4.2.15 | WP_040550479.1 | -
Hypoxanthine phosphoribosyltransferase (Hypoxanthine) | Hypoxanthine + 5-Phospho-alpha-D-ribose 1-diphosphate → IMP + Diphosphate | cytosol | 2.4.2.8 | WP_009164759.1 | -
Purine-nucleoside phosphorylase (Deoxyinosine) | Deoxyinosine + Phosphate ⇌ 2-Deoxy-D-ribose 1-phosphate + Hypoxanthine | cytosol | 2.4.2.4 | WP_040550479.1 | -
Deoxyuridine phosphorylase | Deoxyuridine + Phosphate ⇌ 2-Deoxy-D-ribose 1-phosphate + Uracil | cytosol | 2.4.2.4 | WP_040550479.1 | -
Purine-nucleoside phosphorylase (Deoxyadenosine) | Deoxyadenosine + Phosphate ⇌ 2-Deoxy-D-ribose 1-phosphate + Adenine | cytosol | 2.4.2.1 | WP_040550479.1 | -
Purine-nucleoside phosphorylase (Deoxyguanosine) | Deoxyguanosine + Phosphate ⇌ 2-Deoxy-D-ribose 1-phosphate + Guanine | cytosol | 2.4.2.4 | WP_040550479.1 | -
Guanine phosphoribosyltransferase | Guanine + 5-Phospho-alpha-D-ribose 1-diphosphate → GMP + Diphosphate | cytosol | 2.4.2.8 | WP_009164759.1 | -
Guanylate kinase (GMP:ATP) | ATP + GMP ⇌ ADP + GDP | cytosol | 2.7.4.8 | gmk [WP_009163575_1] | -
5'-nucleotidase (GMP) | GMP + H2O → Guanosine + Phosphate | cytosol | 3.1.3.5 | WP_009164137.1 | -
Purine-nucleoside phosphorylase (Guanosine) | Guanosine + Phosphate ⇌ Guanine + Alpha-D-Ribose 1-phosphate | cytosol | 2.4.2.15 | WP_040550479.1 | -
Purine-nucleoside phosphorylase (Adenosine) | Adenosine + Phosphate ⇌ Adenine + Alpha-D-Ribose 1-phosphate | cytosol | 2.4.2.1 | WP_040550479.1 | -
Adenine deaminase | Adenine + H+ + H2O → Hypoxanthine + Ammonium | cytosol | 3.5.4.2 | WP_009163812.1 or WP_009165507.1 | -
Adenine phosphoribosyltransferase | Adenine + 5-Phospho-alpha-D-ribose 1-diphosphate → AMP + Diphosphate | cytosol | 2.4.2.8 | WP_009164759.1 | -
Purine-nucleoside phosphorylase (Xanthosine) | Phosphate + Xanthosine ⇌ Alpha-D-Ribose 1-phosphate + Xanthine | cytosol | 2.4.2.1 | WP_040550479.1 | -
Pyrimidine-nucleoside phosphorylase (uracil) | Phosphate + Uridine ⇌ Alpha-D-Ribose 1-phosphate + Uracil | cytosol | 2.4.2.3 | MWL86_RS05240 [WP_009165309_1] | -
Uracil phosphoribosyltransferase | 5-Phospho-alpha-D-ribose 1-diphosphate + Uracil → Diphosphate + UMP | cytosol | 2.4.2.9 | WP_009164825.1 or upp [WP_009164847_1] | -
5'-nucleotidase (UMP) | H2O + UMP → Phosphate + Uridine | cytosol | 3.1.3.5 | WP_009164137.1 | -
Uridine kinase  ATPUridine | ATP + Uridine → ADP + H+ + UMP | cytosol | 2.7.1.48 | MWL86_RS09450 [WP_009164739_1] | -
UMP kinase | ATP + UMP ⇌ ADP + UDP | cytosol | 2.7.4.4 | cmk [WP_009163580_1] or pyrH [WP_009163810_1] | -
Uridine kinase (GTP:Uridine) | GTP + Uridine → GDP + H+ + UMP | cytosol | 2.7.1.48 | MWL86_RS09450 [WP_009164739_1] | -
Xanthine phosphoribosyltransferase | 5-Phospho-alpha-D-ribose 1-diphosphate + Xanthine → Diphosphate + Xanthosine 5'-phosphate | cytosol | 2.4.2.8 | WP_009164759.1 or WP_009164896.1 | -
5'-nucleotidase (XMP) | H2O + Xanthosine 5'-phosphate → Phosphate + Xanthosine | cytosol | 3.1.3.5 | WP_009164137.1 | -
Cytosine deaminase | Cytosine + H+ + H2O → Ammonium + Uracil | cytosol | 3.5.4.1 | WP_083798249.1 | -
Cytidylate kinase (CMP) | ATP + CMP ⇌ ADP + CDP | cytosol | 2.7.4.25 | cmk [WP_009163580_1] | -
Ribonucleoside-diphosphate reductase (CDP) | CDP + Reduced thioredoxin → DCDP + H2O + Oxidized thioredoxin | cytosol | 1.17.4.1 | trxA [WP_009163537_1] or WP_009166171.1 | -
Cytidylate kinase (dCMP) | ATP + DCMP ⇌ ADP + DCDP | cytosol | 2.7.4.25 | cmk [WP_009163580_1] | -
Deoxyadenosine deaminase | Deoxyadenosine + H+ + H2O → Deoxyinosine + Ammonium | cytosol | 3.5.4.4 | - | -
Deoxycytidine deaminase | Deoxycytidine + H+ + H2O → Deoxyuridine + Ammonium | cytosol | 3.5.4.5 | WP_009165730.1 | -
GTP amine hydrolysis (spontaneous) | GTP + H+ + H2O → Ammonium + XTP | cytosol | - | none (spontaneous) | -
Nucleoside triphosphate pyrophosphorylase (xtp) | H2O + XTP → H+ + Diphosphate + Xanthosine 5'-phosphate | cytosol | 3.6.1.66 | WP_009166144.1 | -
Nicotinate-nucleotide adenylyltransferase | ATP + H+ + Nicotinate D-ribonucleotide ⇌ Deamino-NAD+ + Diphosphate | cytosol | 2.7.7.18 | nadD [WP_040550103_1] | -
5'-nucleotidase (CMP) | CMP + H2O → Cytidine + Phosphate | cytosol | 3.1.3.91 | WP_009164137.1 | -
Cytidine deaminase | Cytidine + H+ + H2O → Ammonium + Uridine | cytosol | 3.5.4.5 | WP_009165730.1 | -
Cytidine kinase (GTP) | Cytidine + GTP → CMP + GDP + H+ | cytosol | 2.7.1.48 | MWL86_RS09450 [WP_009164739_1] | -
5'-nucleotidase (AMP) | AMP + H2O → Adenosine + Phosphate | cytosol | 3.1.3.5 | WP_009164137.1 | -
Adenosine deaminase | Adenosine + H+ + H2O → Inosine + Ammonium | cytosol | 3.5.4.4 | MWL86_RS04430 [WP_009164479_1] | -
Adenosine kinase | Adenosine + ATP → ADP + AMP + H+ | cytosol | 2.7.1.74 | WP_009165404.1 | -
Nucleoside-triphosphatase (GTP) | GTP + H2O → GDP + H+ + Phosphate | cytosol | 3.6.5.6 | WP_083798211.1 | -
Nucleoside-triphosphatase (CTP) | CTP + H2O → CDP + H+ + Phosphate | cytosol | 3.6.1.5 | WP_083798211.1 | -
Nucleoside triphosphate pyrophosphorylase (gtp) | GTP + H2O → GMP + H+ + Diphosphate | cytosol | 3.6.1.8 | WP_009163593.1 or mazG [WP_009166181_1] | -
Nucleoside triphosphate pyrophosphorylase (ctp) | CTP + H2O → CMP + H+ + Diphosphate | cytosol | 3.6.1.8 | WP_009163593.1 or mazG [WP_009166181_1] | -
Nucleoside triphosphate pyrophosphorylase (atp) | ATP + H2O → AMP + H+ + Diphosphate | cytosol | 3.6.1.8 | mazG [WP_009166181_1] | -
Pyruvate kinase(2) | H+ + Phosphoenolpyruvate + UDP → Pyruvate + UTP | cytosol | 2.7.1.40 | - | -
Nucleoside triphosphate pyrophosphorylase (utp) | H2O + UTP → H+ + Diphosphate + UMP | cytosol | 3.6.1.8 | mazG [WP_009166181_1] | -
Ribonucleoside triphosphate reductase  UTP | Reduced thioredoxin + UTP → DUTP + H2O + Oxidized thioredoxin | cytosol | 1.17.4.2 | MWL86_RS00960 [WP_009163655_1] | -
DUTP diphosphatase | DUTP + H2O → DUMP + H+ + Diphosphate | cytosol | 3.6.1.23 | dut [WP_009163751_1] or mazG [WP_009166181_1] | -
Thymidylate synthase | DUMP + 5,10-Methylenetetrahydrofolate → 7,8-Dihydrofolate + DTMP | cytosol | 2.1.1.45 | WP_083798320.1 | -
DTMP kinase | ATP + DTMP ⇌ ADP + DTDP | cytosol | 2.7.4.9 | tmk [WP_009163590_1] | -
Nucleoside-diphosphate kinase (ATP:dTDP) | ATP + DTDP ⇌ ADP + DTTP | cytosol | 2.7.4.6 | - | -
Nucleoside triphosphate pyrophosphorylase (dttp) | DTTP + H2O → DTMP + H+ + Diphosphate | cytosol | 3.6.1.19 | mazG [WP_009166181_1] | -
Uridylate kinase (dUMP) | ATP + DUMP ⇌ ADP + DUDP | cytosol | 2.7.4.9 | cmk [WP_009163580_1] or pyrH [WP_009163810_1] | -
Ribonucleoside-diphosphate reductase (ADP) | ADP + Reduced thioredoxin → DADP + H2O + Oxidized thioredoxin | cytosol | 1.17.4.1 | trxA [WP_009163537_1] or WP_009166171.1 | -
Deoxyadenylate kinase | ATP + DAMP ⇌ ADP + DADP | cytosol | 2.7.4.3 | MWL86_RS07695 [WP_009164159_1] or WP_009165404.1 | -
Ribonucleoside-diphosphate reductase (GDP) | GDP + Reduced thioredoxin → DGDP + H2O + Oxidized thioredoxin | cytosol | 1.17.4.1 | trxA [WP_009163537_1] or WP_009166171.1 | -
Deoxyguanylate kinase (dGMP:ATP) | ATP + DGMP ⇌ ADP + DGDP | cytosol | 2.7.4.8 | - | -
Nucleoside-diphosphate kinase (ATP:dGDP) | ATP + DGDP ⇌ ADP + DGTP | cytosol | 2.7.4.6 | - | -
Nucleoside triphosphate pyrophosphorylase (dgtp) | DGTP + H2O → DGMP + H+ + Diphosphate | cytosol | 3.6.1.19 | WP_009163593.1 or mazG [WP_009166181_1] | -
Ribonucleoside-diphosphate reductase (UDP) | Reduced thioredoxin + UDP → DUDP + H2O + Oxidized thioredoxin | cytosol | 1.17.4.1 | trxA [WP_009163537_1] or WP_009166171.1 | -
Ribonucleoside triphosphate reductase  ATP | ATP + Reduced thioredoxin → DATP + H2O + Oxidized thioredoxin | cytosol | 1.17.4.2 | MWL86_RS00960 [WP_009163655_1] | -
Nucleoside triphosphate pyrophosphorylase (datp) | DATP + H2O → DAMP + H+ + Diphosphate | cytosol | 3.6.1.19 | MWL86_RS00345 [WP_009164066_1] or mazG [WP_009166181_1] | -
Ribonucleoside triphosphate reductase  GTP | GTP + Reduced thioredoxin → DGTP + H2O + Oxidized thioredoxin | cytosol | 1.17.4.2 | MWL86_RS00960 [WP_009163655_1] | -
Ribonucleoside triphosphate reductase  CTP | CTP + Reduced thioredoxin → DCTP + H2O + Oxidized thioredoxin | cytosol | 1.17.4.2 | MWL86_RS00960 [WP_009163655_1] | -
Nucleoside triphosphate pyrophosphorylase (dctp) | DCTP + H2O → DCMP + H+ + Diphosphate | cytosol | 3.6.1.65 | WP_009163593.1 or mazG [WP_009166181_1] | -

Genes: MWL86_RS04430, WP_009163812.1, WP_009165507.1, WP_009165404.1, gmk, WP_009164759.1, lysS, WP_083798249.1, WP_009165730.1, MWL86_RS09450, cmk, MWL86_RS07695, tmk, WP_040550479.1, dut, mazG, nadD, WP_009164137.1, WP_083798211.1, WP_009163593.1, WP_009166144.1, MWL86_RS00345, MWL86_RS05240, trxA, WP_009166171.1, MWL86_RS00960, WP_083798320.1, pyrH, WP_009164825.1, upp, WP_009164896.1

Subsystem: Nucleotide Salvage Pathway